One subsystem of AGORA2 Streptococcus mutans TCI 116, a genome-scale metabolic model of Streptococcus mutans TCI 116, version 2.01: 4 reactions and 9 genes.

- CDP-3,6-dideoxy-D-glucose <-> CDP-3,6-dideoxy-D-mannose in the cytosol. CDP-3,6-dideoxy-D-glucose 2-epimerase, encoded by WP_019319480.1 or wecB [WP_002263104.1] or K5W_RS0106510.
- dTTP + D-Glucose 1-phosphate + H+ -> dTDP-glucose(2-) + Diphosphate in the cytosol. Glucose-1-Phosphate Thymidylyltransferase (EC 2.7.7.24), encoded by K5W_RS0106605 or rfbA [WP_002263084.1].
- dTDP-glucose(2-) -> dTDP-4-dehydro-6-deoxy-alpha-D-glucose(2-) + H2O in the cytosol. DTDPglucose 4, 6-Dehydratase (EC 4.2.1.46), encoded by K5W_RS0106590 or WP_002263087.1.
- ATP + alpha-D-Ribose 5-phosphate <-> ADP + H+ + D-Ribose 1,5-bisphosphate in the cytosol. ATP:D-ribose-5-phosphate 1-phosphotransferase, encoded by WP_002262254.1 or K5W_RS0104895.

Subsystem: Nucleotide sugar metabolism